Polyprenyl Metabolism in an organism or community that the file does not name
Subsystem of SRR9220099.asm1 (Gibbons-Lab/2021_microbiome_course_data), a genome-scale metabolic model of an organism or community that the file does not name. It holds 6 reactions and 4 genes.
The model file names no subsystems; reactions are grouped by the subsystem or pathway that their identifiers have in BiGG, VMH, KEGG or MetaCyc, so a group may be only a fragment of its pathway.

reaction | equation | compartment | EC | gene rule | PMID
HMEDS | 2-C-methyl-D-erythritol 2,4-cyclodiphosphate + 2 Reduced ferredoxin → 2 Oxidized ferredoxin + H2O + Hmbpp c | cytosol | - | k141_188_35 | -
HMEDR | 2 H+ + Hmbpp c + NADH → H2O + Isopentenyl diphosphate + NAD+ | cytosol | - | k141_174_95 | -
Decaprenyl synthase | Farnesyl diphosphate + 7 Isopentenyl diphosphate → All trans Decaprenyl diphosphate + 7 Diphosphate | cytosol | 2.5.1.91 | k141_113_115 or k141_174_236 | -
Undecaprenyl-diphosphate synthase | All trans Decaprenyl diphosphate + Isopentenyl diphosphate + H+ → Diphosphate + Undecaprenyl diphosphate | cytosol | - | k141_174_236 | -
IPDPUDCT | Geranylgeranyl diphosphate + 7 Isopentenyl diphosphate + H+ → 7 Diphosphate + Undecaprenyl diphosphate | cytosol | - | k141_174_236 | -
2C-methyl-D-erythritol 2,4 cyclodiphosphate dehydratase | 2-C-methyl-D-erythritol 2,4-cyclodiphosphate + H+ → 1-hydroxy-2-methyl-2-(E)-butenyl 4-diphosphate + H2O | cytosol | - | k141_188_35 | -